# Microbial metabolism in diverse environments - Burkholderia glumae LMG 2196 = ATCC 33617 (part 2 of 2)
KEGG pathway bgu01120
Organism: Burkholderia glumae LMG 2196 = ATCC 33617 (Prokaryotes > Bacteria > Betaproteobacteria > Burkholderia)
The steps and any description are KEGG's general ones. This genome's genes are matched to them by orthology.
Only part of this genome's gene assignments is listed here.

[Further reactions]
* Uroporphyrinogen III <=> Precorrin 2. 2 S-Adenosyl-L-methionine + Uroporphyrinogen III <=> 2 S-Adenosyl-L-homocysteine + Precorrin 2 (R03194, EC 2.1.1.107). Catalysed by uroporphyrin-III C-methyltransferase: cobA (KS03_285), cobA (KS03_4919); uroporphyrinogen III methyltransferase / synthase: KS03_242.
* Isocitrate <=> Glyoxylate. Isocitrate <=> Succinate + Glyoxylate (R00479, EC 4.1.3.1). Catalysed by isocitrate/methylisocitrate lyase: aceA.
* 3-Phospho-D-glycerate <=> 3-Phosphonooxypyruvate. 3-Phospho-D-glycerate + NAD+ <=> 3-Phosphonooxypyruvate + NADH + H+ (R01513, EC 1.1.1.95). Catalysed by D-3-phosphoglycerate dehydrogenase / 2-oxoglutarate reductase: KS03_877.
* Glycerone phosphate <=> Methylglyoxal. Glycerone phosphate <=> Methylglyoxal + Orthophosphate (R01016, EC 4.2.3.3). Catalysed by methylglyoxal synthase: mgsA (KS03_77).
* D-Ribose 5-phosphate <=> 5-Phospho-alpha-D-ribose 1-diphosphate. ATP + D-Ribose 5-phosphate <=> AMP + 5-Phospho-alpha-D-ribose 1-diphosphate (R01049, EC 2.7.6.1). Catalysed by ribose-phosphate pyrophosphokinase: prs (KS03_589).
* D-Lysine <=> 6-Amino-2-oxohexanoate. D-Lysine + 2-Oxo acid <=> 6-Amino-2-oxohexanoate + D-Amino acid (R02851, EC 2.6.1.21). Catalysed by D-alanine transaminase: KS03_666.
* Delta1-Piperideine-2-carboxylate <=> L-Pipecolate. L-Pipecolate + NAD+ <=> Delta1-Piperideine-2-carboxylate + NADH + H+ (R02201, EC 1.5.1.1). Catalysed by 1-piperideine-2-carboxylate/1-pyrroline-2-carboxylate reductase [NAD(P)H]: KS03_5219.
* L-Serine <=> O-Acetyl-L-serine. L-Serine + Acetyl-CoA <=> O-Acetyl-L-serine + CoA (R00586, EC 2.3.1.30). Catalysed by serine O-acetyltransferase: cysE (KS03_3186), KS03_3581.
* L-Serine <=> 5,10-Methylenetetrahydromethanopterin. L-Serine + 5,6,7,8-Tetrahydromethanopterin <=> 5,10-Methylenetetrahydromethanopterin + Glycine + H2O (R09099, EC 2.1.2.1). Catalysed by glycine hydroxymethyltransferase: KS03_1607, KS03_5596.
* 2-Phospho-D-glycerate <=> 3-Phospho-D-glycerate (R01518, EC 5.4.2.11). Catalysed by 2,3-bisphosphoglycerate-dependent phosphoglycerate mutase: gpmA (KS03_637); 2,3-bisphosphoglycerate-dependent phosphoglycerate mutase: KS03_1504.
* alpha-D-Glucose 6-phosphate <=> beta-D-Fructose 6-phosphate (R02740, EC 5.3.1.9). Catalysed by glucose-6-phosphate isomerase: KS03_2325.
* Homogentisate <=> 4-Maleylacetoacetate. Homogentisate + Oxygen <=> 4-Maleylacetoacetate (R02519, EC 1.13.11.5). Catalysed by homogentisate 1,2-dioxygenase: hmgA (KS03_4072).
* 4-Maleylacetoacetate <=> 4-Fumarylacetoacetate (R03181, EC 5.2.1.2). Catalysed by maleylacetoacetate isomerase: maiA (KS03_4074).
* 3-Fumarylpyruvate <=> Fumarate + Pyruvate. 3-Fumarylpyruvate + H2O <=> Fumarate + Pyruvate (R01085, EC 3.7.1.20). Catalysed by fumarylpyruvate hydrolase: KS03_4697.
* 4-Hydroxybenzoate <=> Phenol. 4-Hydroxybenzoate <=> Phenol + CO2 (R01238, EC 4.1.1.61). Catalysed by flavin prenyltransferase: KS03_1343.
* 3,4-Dihydroxybenzoate <=> 3-Carboxy-cis,cis-muconate. 3,4-Dihydroxybenzoate + Oxygen <=> 3-Carboxy-cis,cis-muconate (R01631, EC 1.13.11.3). Catalysed by protocatechuate 3,4-dioxygenase, alpha subunit: pcaG (KS03_4716); protocatechuate 3,4-dioxygenase, beta subunit: pcaH (KS03_4717).
* Formate <=> CO2. Formate + NAD+ <=> H+ + CO2 + NADH (R00519, EC 1.17.1.9). Catalysed by formate dehydrogenase major subunit: KS03_1791, fdnG (KS03_5051), KS03_5052; formate dehydrogenase iron-sulfur subunit: KS03_1792, fdxH (KS03_5050); formate dehydrogenase subunit delta: KS03_1790; formate dehydrogenase subunit gamma: KS03_1793, KS03_5049.
* 4-Hydroxybenzoate <=> 3,4-Dihydroxybenzoate. 4-Hydroxybenzoate + Oxygen + NADPH + H+ <=> 3,4-Dihydroxybenzoate + NADP+ + H2O (R01298, EC 1.14.13.2). Catalysed by p-hydroxybenzoate 3-monooxygenase: KS03_3577.
* 4-Hydroxybenzoate <=> 4-Hydroxybenzoyl-CoA. 4-Hydroxybenzoyl-CoA + H2O <=> 4-Hydroxybenzoate + CoA (R01301, EC 3.1.2.23). Catalysed by 4-hydroxybenzoyl-CoA thioesterase: KS03_4780.
* 2,3-Dihydroxytoluene <=> 2-Hydroxy-6-keto-2,4-heptadienoate. 2,3-Dihydroxytoluene + Oxygen <=> 2-Hydroxy-6-keto-2,4-heptadienoate (R04089, EC 1.13.11.2). Catalysed by catechol 2,3-dioxygenase: KS03_3566.
* Formaldehyde <=> Formate. Formaldehyde + NAD+ + H2O <=> Formate + NADH + H+ (R00604, EC 1.2.1.46). Catalysed by glutathione-independent formaldehyde dehydrogenase: KS03_2480, fdhA (KS03_5335).
* S-(Hydroxymethyl)glutathione <=> S-Formylglutathione. S-(Hydroxymethyl)glutathione + NAD+ <=> S-Formylglutathione + NADH + H+ (R06983, EC 1.1.1.284). Catalysed by S-(hydroxymethyl)glutathione dehydrogenase / alcohol dehydrogenase: KS03_409.
* S-Formylglutathione <=> Formate. S-Formylglutathione + H2O <=> Formate + Glutathione (R00527, EC 3.1.2.12). Catalysed by S-formylglutathione hydrolase: fghA (KS03_408).
* 3-Hydroxybenzaldehyde <=> 3-Hydroxybenzoate. 3-Hydroxybenzaldehyde + NAD+ + H2O <=> 3-Hydroxybenzoate + NADH + H+ (R07667, EC 1.2.1.28). Catalysed by benzaldehyde dehydrogenase (NAD): KS03_5261.
* 4-Hydroxybenzaldehyde <=> 4-Hydroxybenzoate. 4-Hydroxybenzaldehyde + NAD+ + H2O <=> 4-Hydroxybenzoate + NADH + H+ (R01293, EC 1.2.1.28). Catalysed by benzaldehyde dehydrogenase (NAD): KS03_5261.
* D-Gluconic acid <=> 6-Phospho-D-gluconate. ATP + D-Gluconic acid <=> ADP + 6-Phospho-D-gluconate (R01737, EC 2.7.1.12). Catalysed by gluconokinase: KS03_1485.
* D-Gluconic acid <=> 2-Keto-D-gluconic acid. D-Gluconic acid + NADP+ <=> 2-Keto-D-gluconic acid + NADPH + H+ (R01739, EC 1.1.1.215). Catalysed by glyoxylate/hydroxypyruvate/2-ketogluconate reductase: KS03_1867, ghrB.
* D-Gluconic acid <=> 2-Keto-D-gluconic acid. D-Gluconic acid + FAD <=> 2-Keto-D-gluconic acid + FADH2 (R01741, EC 1.1.99.3). Catalysed by gluconate 2-dehydrogenase (acceptor) , cytochrome c subunit: KS03_5598.
* L-Aspartate 4-semialdehyde <=> (2S,4S)-4-Hydroxy-2,3,4,5-tetrahydrodipicolinate. L-Aspartate 4-semialdehyde + Pyruvate <=> (2S,4S)-4-Hydroxy-2,3,4,5-tetrahydrodipicolinate + H2O (R10147, EC 4.3.3.7). Catalysed by 4-hydroxy-tetrahydrodipicolinate synthase: KS03_3013.
* 3-Hydroxypimeloyl-CoA <=> 3-Oxopimeloyl-CoA. 3-Hydroxypimeloyl-CoA + NAD+ <=> 3-Oxopimeloyl-CoA + NADH + H+ (R05305, EC 1.1.1.35). Catalysed by 3-hydroxyacyl-CoA dehydrogenase: KS03_2337, KS03_525, KS03_656.
* Xanthine <=> Urate. Xanthine + NAD+ + H2O <=> Urate + NADH + H+ (R02103, EC 1.17.1.4). Catalysed by xanthine dehydrogenase small subunit: xdhA (KS03_1628); xanthine dehydrogenase large subunit: xdhB (KS03_1629).
* 5-Hydroxyisourate <=> 5-Hydroxy-2-oxo-4-ureido-2,5-dihydro-1H-imidazole-5-carboxylate. 5-Hydroxyisourate + H2O <=> 5-Hydroxy-2-oxo-4-ureido-2,5-dihydro-1H-imidazole-5-carboxylate (R06601, EC 3.5.2.17). Catalysed by 5-hydroxyisourate hydrolase: uraH (KS03_2280).
* (S)-Allantoin <=> Allantoate. (S)-Allantoin + H2O <=> Allantoate (R02425, EC 3.5.2.5). Catalysed by allantoinase: KS03_2274.
* Allantoate <=> (S)-Ureidoglycolate + Urea. Allantoate + H2O <=> (S)-Ureidoglycolate + Urea (R02422, EC 3.5.3.4). Catalysed by allantoicase: alc (KS03_1469), alc (KS03_2276).
* Urea <=> HCO3- + Ammonia. Urea + 2 H2O <=> HCO3- + 2 Ammonia (R13420, EC 3.5.1.5). Catalysed by urease subunit alpha: ureC (KS03_1686); urease subunit beta: ureB (KS03_1687); urease subunit gamma: ureA (KS03_1688).
* Ammonia <=> L-Glutamine. ATP + L-Glutamate + Ammonia <=> ADP + Orthophosphate + L-Glutamine (R00253, EC 6.3.1.2). Catalysed by glutamine synthetase: glnA (KS03_3269), KS03_3281.
* (S)-Allantoin <=> (R)(-)-Allantoin (R03925, EC 5.1.99.3). Catalysed by allantoin racemase: KS03_2273.
* Acrylic acid <=> Acrylamide. Acrylic acid + Ammonia <=> Acrylamide + H2O (R05551, EC 3.5.1.4). Catalysed by amidase: KS03_1117, KS03_3543, KS03_4499.
* 3'-Phosphoadenylyl sulfate <=> Adenylyl sulfate. 3'-Phosphoadenylyl sulfate + H2O <=> Adenylyl sulfate + Orthophosphate (R00508, EC 3.1.3.7). Catalysed by 3'(2'), 5'-bisphosphate nucleotidase: cysQ (KS03_4968).
* O-Succinyl-L-homoserine + Hydrogen sulfide <=> L-Homocysteine + Succinate (R01288, EC 2.5.1.-). Catalysed by O-succinylhomoserine sulfhydrylase: metZ (KS03_5066).
* Hydrogen sulfide <=> Polysulfide. n Hydrogen sulfide + n Quinone <=> Polysulfide + n Hydroquinone (R10152, EC 1.8.5.4). Catalysed by sulfide:quinone oxidoreductase: KS03_2508.
* 3-Oxoadipate <=> 3-Oxoadipyl-CoA. Succinyl-CoA + 3-Oxoadipate <=> Succinate + 3-Oxoadipyl-CoA (R02990, EC 2.8.3.6). Catalysed by 3-oxoadipate CoA-transferase, alpha subunit: pcaI (KS03_3576); 3-oxoadipate CoA-transferase, beta subunit: pcaJ (KS03_3575).
* Thiosulfate <=> Sulfite. Thiosulfate + Cyanide ion <=> Sulfite + Thiocyanate (R01931, EC 2.8.1.1). Catalysed by thiosulfate/3-mercaptopyruvate sulfurtransferase: KS03_4342.
* D-Glucose 1-phosphate <=> UDP-glucose. UTP + D-Glucose 1-phosphate <=> Diphosphate + UDP-glucose (R00289, EC 2.7.7.9). Catalysed by UTP--glucose-1-phosphate uridylyltransferase: galU (KS03_3025), galU (KS03_5057).
* O-Phospho-L-serine <=> L-Serine. O-Phospho-L-serine + H2O <=> L-Serine + Orthophosphate (R00582, EC 3.1.3.3). Catalysed by phosphoserine phosphatase: serB (KS03_2492).
* Ethanol <=> Acetaldehyde. Ethanol + NADP+ <=> Acetaldehyde + NADPH + H+ (R00746, EC 1.1.1.2). Catalysed by alcohol dehydrogenase (NADP+): KS03_849.
* Ethanol <=> Acetaldehyde. Ethanol + NAD+ <=> Acetaldehyde + NADH + H+ (R00754, EC 1.1.1.1). Catalysed by alcohol dehydrogenase: KS03_4487; S-(hydroxymethyl)glutathione dehydrogenase / alcohol dehydrogenase: KS03_409; alcohol dehydrogenase, propanol-preferring: KS03_3885; alcohol dehydrogenase: KS03_5217.
* D-Fructose 1-phosphate <=> Glycerone phosphate. D-Fructose 1-phosphate <=> Glycerone phosphate + D-Glyceraldehyde (R02568, EC 4.1.2.13). Catalysed by fructose-bisphosphate aldolase, class II: fba.
* alpha-D-Glucose <=> beta-D-Glucose (R01602, EC 5.1.3.3). Catalysed by aldose 1-epimerase: KS03_3455.
* beta-D-Glucose <=> beta-D-Glucose 6-phosphate. ATP + beta-D-Glucose <=> ADP + beta-D-Glucose 6-phosphate (R01600, EC 2.7.1.2). Catalysed by glucokinase: glk (KS03_1732).
* beta-D-Glucose <=> beta-D-Glucose 6-phosphate. Polyphosphate + beta-D-Glucose <=> Polyphosphate + beta-D-Glucose 6-phosphate (R02187, EC 2.7.1.63). Catalysed by polyphosphate glucokinase: KS03_4725.
* alpha-D-Glucose <=> alpha-D-Glucose 6-phosphate. ATP + alpha-D-Glucose <=> ADP + alpha-D-Glucose 6-phosphate (R01786, EC 2.7.1.2). Catalysed by glucokinase: glk.
* alpha-D-Glucose <=> alpha-D-Glucose 6-phosphate. Polyphosphate + alpha-D-Glucose <=> Polyphosphate + alpha-D-Glucose 6-phosphate (R02189, EC 2.7.1.63). Catalysed by polyphosphate glucokinase: KS03_4725.
* D-Glucose 1-phosphate <=> alpha-D-Glucose 6-phosphate (R00959, EC 5.4.2.2). Catalysed by phosphomannomutase / phosphoglucomutase: KS03_1679.
* Butanal <=> Butanoyl-CoA. Butanal + CoA + NAD+ <=> Butanoyl-CoA + NADH + H+ (R01172, EC 1.2.1.10). Catalysed by acetaldehyde dehydrogenase: KS03_3375.
* Butanoyl-CoA <=> Crotonoyl-CoA. Butanoyl-CoA + NAD+ <=> Crotonoyl-CoA + NADH + H+ (R01171, EC 1.3.1.44). Catalysed by enoyl-[acyl-carrier protein] reductase / trans-2-enoyl-CoA reductase (NAD+): KS03_3964.
* myo-Inositol <=> 2,4,6/3,5-Pentahydroxycyclohexanone. myo-Inositol + NAD+ <=> 2,4,6/3,5-Pentahydroxycyclohexanone + NADH + H+ (R01183, EC 1.1.1.18). Catalysed by myo-inositol 2-dehydrogenase / D-chiro-inositol 1-dehydrogenase: KS03_3032, iolG (KS03_3033).
* 2,4,6/3,5-Pentahydroxycyclohexanone <=> 3D-3,5/4-Trihydroxycyclohexane-1,2-dione. 2,4,6/3,5-Pentahydroxycyclohexanone <=> 3D-3,5/4-Trihydroxycyclohexane-1,2-dione + H2O (R02782, EC 4.2.1.44). Catalysed by inosose dehydratase: iolE (KS03_3040).
* 3D-3,5/4-Trihydroxycyclohexane-1,2-dione <=> 5-Deoxy-D-glucuronate. 3D-3,5/4-Trihydroxycyclohexane-1,2-dione + H2O <=> 5-Deoxy-D-glucuronate (R08603, EC 3.7.1.22). Catalysed by 3D-(3,5/4)-trihydroxycyclohexane-1,2-dione acylhydrolase (decyclizing): iolD (KS03_3039).
* 5-Deoxy-D-glucuronate <=> 2-Deoxy-5-keto-D-gluconic acid (R08503, EC 5.3.1.30). Catalysed by 5-deoxy-glucuronate isomerase: iolB (KS03_3041).
* 2-Deoxy-5-keto-D-gluconic acid <=> 2-Deoxy-5-keto-D-gluconic acid 6-phosphate. 2-Deoxy-5-keto-D-gluconic acid + ATP <=> 2-Deoxy-5-keto-D-gluconic acid 6-phosphate + ADP (R05661, EC 2.7.1.92). Catalysed by 5-dehydro-2-deoxygluconokinase: iolC (KS03_3038).
* Benzoyl phosphate <=> Benzoate. Benzoyl phosphate + H2O <=> Benzoate + Orthophosphate (R01421, EC 3.6.1.7). Catalysed by acylphosphatase: KS03_3704.
* Pyridoxine <=> Pyridoxal. Pyridoxine + NADP+ <=> Pyridoxal + NADPH + H+ (R01708, EC 1.1.1.65). Catalysed by pyridoxine 4-dehydrogenase: KS03_5594.
* Pyridoxamine <=> Pyridoxal. Pyridoxamine + H2O + Oxygen <=> Pyridoxal + Ammonia + Hydrogen peroxide (R01710, EC 1.4.3.5). Catalysed by pyridoxamine 5'-phosphate oxidase: KS03_3424, pdxH (KS03_383).
* Pyridoxine <=> Pyridoxal. Pyridoxine + Oxygen <=> Pyridoxal + Hydrogen peroxide (R01711, EC 1.4.3.5). Catalysed by pyridoxamine 5'-phosphate oxidase: KS03_3424, pdxH.
* L-Homoserine <=> O-Phospho-L-homoserine. ATP + L-Homoserine <=> ADP + O-Phospho-L-homoserine (R01771, EC 2.7.1.39). Catalysed by homoserine kinase type II: thrB (KS03_4322).
* O-Phospho-L-homoserine <=> L-Threonine. O-Phospho-L-homoserine + H2O <=> L-Threonine + Orthophosphate (R01466, EC 4.2.3.1). Catalysed by threonine synthase: thrC (KS03_2384).
* L-Threonine <=> Glycine. L-Threonine <=> Glycine + Acetaldehyde (R00751, EC 4.1.2.48). Catalysed by threonine aldolase: KS03_3782, psald (KS03_5084).
* L-Homoserine <=> L-Aspartate 4-semialdehyde. L-Homoserine + NAD+ <=> L-Aspartate 4-semialdehyde + NADH + H+ (R01773, EC 1.1.1.3). Catalysed by homoserine dehydrogenase: KS03_2383, KS03_3348.
* L-Homoserine <=> L-Aspartate 4-semialdehyde. L-Homoserine + NADP+ <=> L-Aspartate 4-semialdehyde + NADPH + H+ (R01775, EC 1.1.1.3). Catalysed by homoserine dehydrogenase: KS03_2383, KS03_3348.
* L-Homoserine <=> O-Succinyl-L-homoserine. Succinyl-CoA + L-Homoserine <=> CoA + O-Succinyl-L-homoserine (R01777, EC 2.3.1.46). Catalysed by homoserine O-acetyltransferase/O-succinyltransferase: metX (KS03_844).
* Pectin <=> Pectate. Pectin + n H2O <=> n Methanol + Pectate (R02362, EC 3.1.1.11). Catalysed by pectinesterase: KS03_4036.
* Pectate <=> Digalacturonate. Pectate + H2O <=> Digalacturonate + Pectate (R02360, EC 3.2.1.15). Catalysed by polygalacturonase: KS03_2483.
* (S)-Lactate <=> Pyruvate. (S)-Lactate + NAD+ <=> Pyruvate + NADH + H+ (R00703, EC 1.1.1.27). Catalysed by L-lactate dehydrogenase: ldh (KS03_4002).
* L-Rhamnonate <=> 2-Dehydro-3-deoxy-L-rhamnonate. L-Rhamnonate <=> 2-Dehydro-3-deoxy-L-rhamnonate + H2O (R03774, EC 4.2.1.90). Catalysed by L-rhamnonate dehydratase: KS03_3958.
* 2,4-Diketo-3-deoxy-L-fuconate <=> (S)-Lactate. 2,4-Diketo-3-deoxy-L-fuconate + H2O <=> (S)-Lactate + Pyruvate (R10691, EC 3.7.1.26). Catalysed by 2,4-didehydro-3-deoxy-L-rhamnonate hydrolase: KS03_4392.
* D-Mannonate <=> D-Fructuronate. D-Mannonate + NAD+ <=> D-Fructuronate + NADH + H+ (R02454, EC 1.1.1.57). Catalysed by fructuronate reductase: KS03_3462.
* Trimethylamine N-oxide <=> Trimethylamine. Trimethylamine + 2 Ferricytochrome c + H2O <=> Trimethylamine N-oxide + 2 Ferrocytochrome c + 2 H+ (R02560, EC 1.7.2.3). Catalysed by trimethylamine-N-oxide reductase (cytochrome c): dmsA (KS03_2192), dmsA (KS03_3467).
* 4-Hydroxyphenylacetate <=> 3,4-Dihydroxyphenylacetate. 4-Hydroxyphenylacetate + Oxygen + NADH + H+ <=> 3,4-Dihydroxyphenylacetate + NAD+ + H2O (R02698, EC 1.14.14.9). Catalysed by flavin reductase (NADH): hpaC (KS03_3551), KS03_4181.
* N-Succinyl-LL-2,6-diaminoheptanedioate <=> LL-2,6-Diaminoheptanedioate. N-Succinyl-LL-2,6-diaminoheptanedioate + H2O <=> Succinate + LL-2,6-Diaminoheptanedioate (R02734, EC 3.5.1.18). Catalysed by succinyl-diaminopimelate desuccinylase: dapE (KS03_2223).
* LL-2,6-Diaminoheptanedioate <=> meso-2,6-Diaminoheptanedioate (R02735, EC 5.1.1.7). Catalysed by diaminopimelate epimerase: dapF (KS03_831).
* meso-2,6-Diaminoheptanedioate <=> L-Lysine. meso-2,6-Diaminoheptanedioate <=> L-Lysine + CO2 (R00451, EC 4.1.1.20). Catalysed by diaminopimelate decarboxylase: lysA (KS03_1239).
* 4-Hydroxy-3-methoxy-benzaldehyde <=> Vanillate. 4-Hydroxy-3-methoxy-benzaldehyde + NAD+ + H2O <=> Vanillate + NADH + H+ (R05699, EC 1.2.1.67). Catalysed by vanillin dehydrogenase: KS03_4870.
* Vanillate <=> 3,4-Dihydroxybenzoate. Vanillate + Oxygen + NADH + H+ <=> 3,4-Dihydroxybenzoate + NAD+ + H2O + Formaldehyde (R05274, EC 1.14.13.82). Catalysed by vanillate monooxygenase: KS03_4484; vanillate monooxygenase ferredoxin subunit: KS03_4485.
* L-Fuculose 1-phosphate <=> (S)-Lactaldehyde + Glycerone phosphate. L-Fuculose 1-phosphate <=> Glycerone phosphate + (S)-Lactaldehyde (R02262, EC 4.1.2.17). Catalysed by L-fuculose-phosphate aldolase: KS03_2266.
* 2-Carboxy-2,5-dihydro-5-oxofuran-2-acetate <=> 3-Carboxy-cis,cis-muconate (R03307, EC 5.5.1.2). Catalysed by 3-carboxy-cis,cis-muconate cycloisomerase: pcaB (KS03_3574).
* 2-Carboxy-2,5-dihydro-5-oxofuran-2-acetate <=> 2-Oxo-2,3-dihydrofuran-5-acetate. 2-Carboxy-2,5-dihydro-5-oxofuran-2-acetate <=> 2-Oxo-2,3-dihydrofuran-5-acetate + CO2 (R03470, EC 4.1.1.44). Catalysed by 4-carboxymuconolactone decarboxylase: pcaC (KS03_3572), KS03_3650, KS03_4648, KS03_4712.
* 3-Hydroxy-3-(4-methylpent-3-en-1-yl)glutaryl-CoA <=> 7-Methyl-3-oxo-6-octenoyl-CoA. 3-Hydroxy-3-(4-methylpent-3-en-1-yl)glutaryl-CoA <=> 7-Methyl-3-oxo-6-octenoyl-CoA + Acetate (R08090, EC 4.1.3.4). Catalysed by hydroxymethylglutaryl-CoA lyase: KS03_719.
* (2E)-5-Methylhexa-2,4-dienoyl-CoA <=> 3-Hydroxy-5-methylhex-4-enoyl-CoA. (2E)-5-Methylhexa-2,4-dienoyl-CoA + H2O <=> 3-Hydroxy-5-methylhex-4-enoyl-CoA (R08093, EC 4.2.1.17). Catalysed by enoyl-CoA hydratase: KS03_1375.
* (S)-4-Hydroxymandelate <=> 4-Hydroxyphenylglyoxylate. (S)-4-Hydroxymandelate + Acceptor <=> 4-Hydroxyphenylglyoxylate + Reduced acceptor (R04160, EC 1.1.99.31). Catalysed by (S)-mandelate dehydrogenase: mdlB (KS03_3099).
* 2-Aminoethylphosphonate <=> Phosphonoacetaldehyde. 2-Aminoethylphosphonate + Pyruvate <=> Phosphonoacetaldehyde + L-Alanine (R04152, EC 2.6.1.37). Catalysed by 2-aminoethylphosphonate-pyruvate transaminase: KS03_4593, phnW (KS03_5531).
* O-Phospho-L-serine <=> 3-Phosphonooxypyruvate. O-Phospho-L-serine + 2-Oxoglutarate <=> 3-Phosphonooxypyruvate + L-Glutamate (R04173, EC 2.6.1.52). Catalysed by phosphoserine aminotransferase: serC (KS03_1808).
* 2,3,4,5-Tetrahydrodipicolinate <=> (2S,4S)-4-Hydroxy-2,3,4,5-tetrahydrodipicolinate. 2,3,4,5-Tetrahydrodipicolinate + NAD+ + H2O <=> (2S,4S)-4-Hydroxy-2,3,4,5-tetrahydrodipicolinate + NADH + H+ (R04198, EC 1.17.1.8). Catalysed by 4-hydroxy-tetrahydrodipicolinate reductase: dapB (KS03_1473).
* 2,3,4,5-Tetrahydrodipicolinate <=> (2S,4S)-4-Hydroxy-2,3,4,5-tetrahydrodipicolinate. 2,3,4,5-Tetrahydrodipicolinate + NADP+ + H2O <=> (2S,4S)-4-Hydroxy-2,3,4,5-tetrahydrodipicolinate + NADPH + H+ (R04199, EC 1.17.1.8). Catalysed by 4-hydroxy-tetrahydrodipicolinate reductase: dapB.
* 3-Chloro-cis,cis-muconate <=> Protoanemonin. 3-Chloro-cis,cis-muconate <=> Protoanemonin + Hydrochloric acid + CO2 (R05390, EC 5.5.1.1). Catalysed by muconate cycloisomerase: KS03_5206.
* Protoanemonin <=> cis-Acetylacrylate. Protoanemonin + H2O <=> cis-Acetylacrylate (R05510, EC 3.1.1.45). Catalysed by carboxymethylenebutenolidase: KS03_1118, KS03_3861, KS03_4341.
* 2,3,4,5-Tetrahydrodipicolinate <=> N-Succinyl-2-L-amino-6-oxoheptanedioate. Succinyl-CoA + 2,3,4,5-Tetrahydrodipicolinate + H2O <=> CoA + N-Succinyl-2-L-amino-6-oxoheptanedioate (R04365, EC 2.3.1.117). Catalysed by 2,3,4,5-tetrahydropyridine-2,6-dicarboxylate N-succinyltransferase: dapD (KS03_2225).
* N-Succinyl-LL-2,6-diaminoheptanedioate <=> N-Succinyl-2-L-amino-6-oxoheptanedioate. N-Succinyl-LL-2,6-diaminoheptanedioate + 2-Oxoglutarate <=> N-Succinyl-2-L-amino-6-oxoheptanedioate + L-Glutamate (R04475, EC 2.6.1.17). Catalysed by acetylornithine/N-succinyldiaminopimelate aminotransferase: argD (KS03_310); N-succinyldiaminopimelate aminotransferase: dapC (KS03_2226).
* cis-4-Carboxymethylenebut-2-en-4-olide <=> 2-Maleylacetate. cis-4-Carboxymethylenebut-2-en-4-olide + H2O <=> 2-Maleylacetate (R03893, EC 3.1.1.45). Catalysed by carboxymethylenebutenolidase: KS03_1118, KS03_3861, KS03_4341.
* 3-Sulfocatechol <=> 2-Hydroxymuconate. 3-Sulfocatechol + Oxygen + H2O <=> 2-Hydroxymuconate + Sulfite (R07795, EC 1.13.11.2). Catalysed by catechol 2,3-dioxygenase: KS03_3566.
* Chloroacetaldehyde <=> Chloroacetic acid. Chloroacetaldehyde + NAD+ + H2O <=> Chloroacetic acid + NADH + H+ (R05286, EC 1.2.1.3). Catalysed by aldehyde dehydrogenase (NAD+): KS03_238.
* Chloroacetic acid <=> Glycolate. Chloroacetic acid + H2O <=> Glycolate + Hydrochloric acid (R05287, EC 3.8.1.2, 3.8.1.3). Catalysed by 2-haloacid dehalogenase: KS03_1350, dehII (KS03_2205), dehII (KS03_4886), dehII (KS03_5836); haloacetate dehalogenase: KS03_722.
* 4-Methylmuconolactone <=> 3-Methyl-cis,cis-hexadienedioate (R05300, EC 5.5.1.1). Catalysed by muconate cycloisomerase: KS03_5206.
* trans-3-Chloro-2-propene-1-ol <=> trans-3-Chloroallyl aldehyde. trans-3-Chloro-2-propene-1-ol + NAD+ <=> trans-3-Chloroallyl aldehyde + NADH + H+ (R05233, EC 1.1.1.1). Catalysed by alcohol dehydrogenase: KS03_4487; S-(hydroxymethyl)glutathione dehydrogenase / alcohol dehydrogenase: KS03_409; alcohol dehydrogenase, propanol-preferring: KS03_3885; alcohol dehydrogenase: KS03_5217.
* trans-3-Chloroallyl aldehyde <=> trans-3-Chloroacrylic acid. trans-3-Chloroallyl aldehyde + H2O <=> trans-3-Chloroacrylic acid + 2 H+ (R05237, EC 1.2.1.3). Catalysed by aldehyde dehydrogenase (NAD+): KS03_238.
* cis-3-Chloro-2-propene-1-ol <=> cis-3-Chloroallyl aldehyde. cis-3-Chloro-2-propene-1-ol + NAD+ <=> cis-3-Chloroallyl aldehyde + NADH + H+ (R05234, EC 1.1.1.1). Catalysed by alcohol dehydrogenase: KS03_4487; S-(hydroxymethyl)glutathione dehydrogenase / alcohol dehydrogenase: KS03_409; alcohol dehydrogenase, propanol-preferring: KS03_3885; alcohol dehydrogenase: KS03_5217.
* cis-3-Chloroallyl aldehyde <=> cis-3-Chloroacrylic acid. cis-3-Chloroallyl aldehyde + H2O <=> cis-3-Chloroacrylic acid + 2 H+ (R05238, EC 1.2.1.3). Catalysed by aldehyde dehydrogenase (NAD+): KS03_238.
* Fluorene <=> Fluoren-9-ol. Fluorene + Oxygen + NADH + H+ <=> Fluoren-9-ol + NAD+ + H2O (R05422, EC 1.14.12.12, 1.14.12.-). Catalysed by naphthalene 1,2-dioxygenase ferredoxin component: ndoA.
* Fluorene <=> (+)-(3S,4R)-cis-3,4-Dihydroxy-3,4-dihydrofluorene. Fluorene + Oxygen + NADH + H+ <=> (+)-(3S,4R)-cis-3,4-Dihydroxy-3,4-dihydrofluorene + NAD+ (R05423, EC 1.14.12.12). Catalysed by naphthalene 1,2-dioxygenase ferredoxin component: ndoA.
* Ethylbenzene <=> Styrene. Ethylbenzene <=> Styrene + 2 H+ (R05424, EC 1.14.12.12). Catalysed by naphthalene 1,2-dioxygenase ferredoxin component: ndoA.
* 3-Vinylcatechol <=> 2-Hydroxy-6-oxoocta-2,4,7-trienoate. 3-Vinylcatechol + Oxygen <=> 2-Hydroxy-6-oxoocta-2,4,7-trienoate (R05404, EC 1.13.11.2). Catalysed by catechol 2,3-dioxygenase: KS03_3566.
* Phenylacetaldehyde <=> Phenylacetic acid. Phenylacetaldehyde + NAD+ + H2O <=> Phenylacetic acid + NADH + H+ (R02536, EC 1.2.1.39). Catalysed by phenylacetaldehyde dehydrogenase: KS03_3553, KS03_3556.
* Ethylbenzene <=> (S)-1-Phenylethanol. Ethylbenzene + Oxygen + NADH + H+ <=> (S)-1-Phenylethanol + NAD+ + H2O (R05425, EC 1.14.12.12). Catalysed by naphthalene 1,2-dioxygenase ferredoxin component: ndoA.
* Acetophenone <=> 2-Hydroxyacetophenone. 2 Acetophenone + Oxygen <=> 2 2-Hydroxyacetophenone (R05427, EC 1.14.12.12). Catalysed by naphthalene 1,2-dioxygenase ferredoxin component: ndoA.
* (S)-1-Phenylethanol <=> Acetophenone. (S)-1-Phenylethanol + Oxygen + NADH + H+ <=> Acetophenone + NAD+ + 2 H2O (R05426, EC 1.14.12.12). Catalysed by naphthalene 1,2-dioxygenase ferredoxin component: ndoA.
* 3-(3-Hydroxyphenyl)propanoic acid <=> 3-(2,3-Dihydroxyphenyl)propanoate. 3-(3-Hydroxyphenyl)propanoic acid + Oxygen + NADH + H+ <=> 3-(2,3-Dihydroxyphenyl)propanoate + H2O + NAD+ (R06786, EC 1.14.13.127). Catalysed by 3-(3-hydroxy-phenyl)propionate hydroxylase: KS03_3563.
* Phenylpropanoate <=> cis-3-(Carboxy-ethyl)-3,5-cyclo-hexadiene-1,2-diol. Phenylpropanoate + Oxygen + NADH + H+ <=> cis-3-(Carboxy-ethyl)-3,5-cyclo-hexadiene-1,2-diol + NAD+ (R06782, EC 1.14.12.19). Catalysed by 3-phenylpropionate/trans-cinnamate dioxygenase ferredoxin reductase component: KS03_4077.
* 4-Chlorocatechol <=> 3-Chloro-cis,cis-muconate. 4-Chlorocatechol + Oxygen <=> 3-Chloro-cis,cis-muconate (R04258, EC 1.13.11.1). Catalysed by catechol 1,2-dioxygenase: catA.
* 4-Chlorocatechol <=> 5-Chloro-2-hydroxymuconic semialdehyde. 4-Chlorocatechol + Oxygen <=> 5-Chloro-2-hydroxymuconic semialdehyde (R05406, EC 1.13.11.2). Catalysed by catechol 2,3-dioxygenase: KS03_3566.
* cis-2-Chloro-4-carboxymethylenebut-2-en-1,4-olide <=> 2-Chloromaleylacetate. cis-2-Chloro-4-carboxymethylenebut-2-en-1,4-olide + H2O <=> 2-Chloromaleylacetate (R05511, EC 3.1.1.45). Catalysed by carboxymethylenebutenolidase: KS03_1118, KS03_3861, KS03_4341.
* trans-4-Carboxymethylenebut-2-en-4-olide <=> 2-Maleylacetate. trans-4-Carboxymethylenebut-2-en-4-olide + H2O <=> 2-Maleylacetate (R06838, EC 3.1.1.45). Catalysed by carboxymethylenebutenolidase: KS03_1118, KS03_3861, KS03_4341.
* D-Mannonate <=> 2-Dehydro-3-deoxy-D-gluconate. D-Mannonate <=> 2-Dehydro-3-deoxy-D-gluconate + H2O (R05606, EC 4.2.1.8). Catalysed by mannonate dehydratase: KS03_3460.
* Ferulate <=> Feruloyl-CoA. Ferulate + CoA + ATP <=> Feruloyl-CoA + Products of ATP breakdown (R05744, EC 6.2.1.34). Catalysed by trans-feruloyl-CoA synthase: KS03_4871.
* N-Cyclohexylformamide <=> Cyclohexyl isocyanide. N-Cyclohexylformamide <=> Cyclohexyl isocyanide + H2O (R05771, EC 4.2.1.103). Catalysed by cyclohexyl-isocyanide hydratase: KS03_2093.
* 2,5-Dichloro-carboxymethylenebut-2-en-4-olide <=> 2,5-Dichloro-4-oxohex-2-enedioate. 2,5-Dichloro-carboxymethylenebut-2-en-4-olide + H2O <=> 2,5-Dichloro-4-oxohex-2-enedioate (R06835, EC 3.1.1.45). Catalysed by carboxymethylenebutenolidase: KS03_1118, KS03_3861, KS03_4341.
* 4-Hydroxyphenacyl alcohol <=> 4-Hydroxybenzoate. 4-Hydroxyphenacyl alcohol + Oxygen <=> 4-Hydroxybenzoate + Formate (R01305, EC 1.13.11.41). Catalysed by 2,4'-dihydroxyacetophenone dioxygenase: KS03_4721.
* 1-Methylnaphthalene <=> cis-1,2-Dihydroxy-1,2-dihydro-8-methylnaphthalene. 1-Methylnaphthalene + Oxygen + NADH + H+ <=> cis-1,2-Dihydroxy-1,2-dihydro-8-methylnaphthalene + NAD+ (R06909, EC 1.14.12.12). Catalysed by naphthalene 1,2-dioxygenase ferredoxin component: ndoA.
* 1-Hydroxymethylnaphthalene <=> 1-Naphthaldehyde. 1-Hydroxymethylnaphthalene + NAD+ <=> 1-Naphthaldehyde + NADH + H+ (R06917, EC 1.1.1.1). Catalysed by alcohol dehydrogenase: KS03_4487; S-(hydroxymethyl)glutathione dehydrogenase / alcohol dehydrogenase: KS03_409; alcohol dehydrogenase, propanol-preferring: KS03_3885; alcohol dehydrogenase: KS03_5217.
* (2-Naphthyl)methanol <=> 2-Naphthaldehyde. (2-Naphthyl)methanol + NAD+ <=> 2-Naphthaldehyde + NADH + H+ (R06927, EC 1.1.1.1). Catalysed by alcohol dehydrogenase: KS03_4487; S-(hydroxymethyl)glutathione dehydrogenase / alcohol dehydrogenase: KS03_409; alcohol dehydrogenase, propanol-preferring: KS03_3885; alcohol dehydrogenase: KS03_5217.
* (2-Naphthyl)methanol <=> cis-1,2-Dihydroxy-1,2-dihydro-7-hydroxymethylnaphthalene. (2-Naphthyl)methanol + Oxygen + NADH + H+ <=> cis-1,2-Dihydroxy-1,2-dihydro-7-hydroxymethylnaphthalene + NAD+ (R06930, EC 1.14.12.12). Catalysed by naphthalene 1,2-dioxygenase ferredoxin component: ndoA.
* 2-Methylnaphthalene <=> cis-1,2-Dihydroxy-1,2-dihydro-7-methylnaphthalene. 2-Methylnaphthalene + Oxygen + NADH + H+ <=> cis-1,2-Dihydroxy-1,2-dihydro-7-methylnaphthalene + NAD+ (R06937, EC 1.14.12.12). Catalysed by naphthalene 1,2-dioxygenase ferredoxin component: ndoA.
* 2-Phenylacetamide <=> Phenylacetic acid. 2-Phenylacetamide + H2O <=> Phenylacetic acid + Ammonia (R02540, EC 3.5.1.4). Catalysed by amidase: KS03_1117, KS03_3543, KS03_4499.
* Phenylacetonitrile <=> Phenylacetic acid. Phenylacetonitrile + 2 H2O <=> Phenylacetic acid + Ammonia (R07855, EC 3.5.5.1). Catalysed by nitrilase: KS03_1072.
* (S)-Mandelate <=> alpha-Oxo-benzeneacetic acid. (S)-Mandelate + FMN <=> alpha-Oxo-benzeneacetic acid + Reduced FMN (R07664, EC 1.1.99.31). Catalysed by (S)-mandelate dehydrogenase: mdlB.
* Anthracene <=> Anthracene-cis-1,2-dihydrodiol. Anthracene + Oxygen + NADH + H+ <=> Anthracene-cis-1,2-dihydrodiol + NAD+ (R07704, EC 1.14.12.12). Catalysed by naphthalene 1,2-dioxygenase ferredoxin component: ndoA.
* Nitrobenzene <=> Catechol. Nitrobenzene + Oxygen + NADH + H+ <=> Catechol + Nitrite + NAD+ (R07706, EC 1.14.12.23). Catalysed by naphthalene 1,2-dioxygenase ferredoxin component: ndoA.
* Thiobenzamide <=> Thiobenzamide S-oxide. Thiobenzamide + Oxygen + NADPH + H+ <=> Thiobenzamide S-oxide + NADP+ + H2O (R07836, EC 1.14.13.-). Catalysed by monooxygenase: KS03_4204.
* Thiobenzamide S-oxide <=> Thiobenzamide S,S-dioxide. Thiobenzamide S-oxide + NADPH + H+ + Oxygen <=> Thiobenzamide S,S-dioxide + NADP+ + H2O (R07837, EC 1.14.13.-). Catalysed by monooxygenase: KS03_4204.
* Benzonitrile <=> Benzoate. Benzonitrile + 2 H2O <=> Benzoate + Ammonia (R05591, EC 3.5.5.1). Catalysed by nitrilase: KS03_1072.
* Benzamide <=> Benzoate. Benzamide + H2O <=> Benzoate + Ammonia (R05590, EC 3.5.1.4). Catalysed by amidase: KS03_1117, KS03_3543, KS03_4499.
* 3-Fluorocatechol <=> 2-Fluoro-cis,cis-muconate. 3-Fluorocatechol + Oxygen <=> 2-Fluoro-cis,cis-muconate (R08114, EC 1.13.11.1). Catalysed by catechol 1,2-dioxygenase: catA.
* 5-Fluoromuconolactone <=> 2-Maleylacetate. 5-Fluoromuconolactone + H2O <=> 2-Maleylacetate + Hydrofluoric acid (R08120, EC 3.1.1.45). Catalysed by carboxymethylenebutenolidase: KS03_1118, KS03_3861, KS03_4341.
* 4-Fluorocatechol <=> 3-Fluoro-cis,cis-muconate. 4-Fluorocatechol + Oxygen <=> 3-Fluoro-cis,cis-muconate (R08115, EC 1.13.11.1). Catalysed by catechol 1,2-dioxygenase: catA.
* 3-Fluoro-cis,cis-muconate <=> 4-Fluoromuconolactone (R08116, EC 5.5.1.1). Catalysed by muconate cycloisomerase: KS03_5206.
* 4-Fluoromuconolactone <=> 2-Maleylacetate. 4-Fluoromuconolactone + H2O <=> 2-Maleylacetate + Hydrofluoric acid (R08121, EC 3.1.1.45). Catalysed by carboxymethylenebutenolidase: KS03_1118, KS03_3861, KS03_4341.
* L-Fucose <=> L-Fucono-1,5-lactone. L-Fucose + NAD+ <=> L-Fucono-1,5-lactone + NADH + H+ (R08926, EC 1.1.1.122). Catalysed by D-threo-aldose 1-dehydrogenase: pld1 (KS03_4084).
* L-Fucono-1,5-lactone <=> L-Fuconate. L-Fucono-1,5-lactone + H2O <=> L-Fuconate (R10689, EC 3.1.1.120). Catalysed by L-fucono-1,5-lactonase: KS03_4083.
* L-Fuconate <=> 2-Dehydro-3-deoxy-L-fuconate. L-Fuconate <=> 2-Dehydro-3-deoxy-L-fuconate + H2O (R03688, EC 4.2.1.68). Catalysed by L-fuconate dehydratase: KS03_2654.
* 2-Dehydro-3-deoxy-L-fuconate <=> 2,4-Diketo-3-deoxy-L-fuconate. 2-Dehydro-3-deoxy-L-fuconate + NAD+ <=> 2,4-Diketo-3-deoxy-L-fuconate + NADH + H+ (R10690, EC 1.1.1.434). Catalysed by 2-dehydro-3-deoxy-L-fuconate 4-dehydrogenase: bdh2 (KS03_4393).
* Tetrachlorocatechol <=> Tetrachloro-cis,cis-muconate. Tetrachlorocatechol + Oxygen <=> Tetrachloro-cis,cis-muconate (R09134, EC 1.13.11.1). Catalysed by catechol 1,2-dioxygenase: catA.
* 2,3,5-Trichlorodienelactone <=> 2,3,5-Trichloromaleylacetate. 2,3,5-Trichlorodienelactone + H2O <=> 2,3,5-Trichloromaleylacetate (R09136, EC 3.1.1.45). Catalysed by carboxymethylenebutenolidase: KS03_1118, KS03_3861, KS03_4341.
* Benzo[a]pyrene <=> Benzo[a]pyrene-cis-9,10-dihydrodiol. Benzo[a]pyrene + Oxygen + NADH + H+ <=> Benzo[a]pyrene-cis-9,10-dihydrodiol + NAD+ (R09159, EC 1.14.12.12). Catalysed by naphthalene 1,2-dioxygenase ferredoxin component: ndoA.
* 3-Chloro-2-methyldienelactone <=> 3-Chloro-2-methylmaleylacetate. 3-Chloro-2-methyldienelactone + H2O <=> 3-Chloro-2-methylmaleylacetate (R09220, EC 3.1.1.45). Catalysed by carboxymethylenebutenolidase: KS03_1118, KS03_3861, KS03_4341.
* 2-Chloro-5-methyl-cis-dienelactone <=> 2-Chloro-5-methylmaleylacetate. 2-Chloro-5-methyl-cis-dienelactone + H2O <=> 2-Chloro-5-methylmaleylacetate (R09222, EC 3.1.1.45). Catalysed by carboxymethylenebutenolidase: KS03_1118, KS03_3861, KS03_4341.
* 2,4-Dinitrotoluene <=> 4-Methyl-5-nitrocatechol. 2,4-Dinitrotoluene + NADH + Oxygen + H+ <=> 4-Methyl-5-nitrocatechol + NAD+ + Nitrite (R09233, EC 1.14.12.24). Catalysed by naphthalene 1,2-dioxygenase ferredoxin component: ndoA.
* 1D-chiro-Inositol <=> 1-Keto-D-chiro-inositol. 1D-chiro-Inositol + NAD+ <=> 1-Keto-D-chiro-inositol + NADH + H+ (R09951, EC 1.1.1.369). Catalysed by myo-inositol 2-dehydrogenase / D-chiro-inositol 1-dehydrogenase: KS03_3032, iolG.
* scyllo-Inositol <=> 2,4,6/3,5-Pentahydroxycyclohexanone. scyllo-Inositol + NADP+ <=> 2,4,6/3,5-Pentahydroxycyclohexanone + NADPH + H+ (R09954, EC 1.1.1.-). Catalysed by scyllo-inositol 2-dehydrogenase (NADP+): KS03_2810.
* Methanesulfonic acid <=> Sulfite. Methanesulfonic acid + Reduced FMN + Oxygen <=> FMN + Sulfite + H2O + Formaldehyde (R10206, EC 1.14.14.34, 1.14.14.5). Catalysed by FMN reductase: KS03_5441, msuE (KS03_5781); alkanesulfonate monooxygenase: ssuD (KS03_2793).
* beta-L-Fucopyranose <=> L-Fucono-1,5-lactone. beta-L-Fucopyranose + NADP+ <=> L-Fucono-1,5-lactone + NADPH + H+ (R13105, EC 1.1.1.435). Catalysed by L-fucose dehydrogenase: KS03_2653.
* Guanidine <=> Carboxyguanidine. ATP + Guanidine + HCO3- <=> ADP + Orthophosphate + Carboxyguanidine (R13626, EC 6.3.4.26). Catalysed by urea/guanidine carboxylase: KS03_4629.

[Other genes on the map]
* KS03_3759: alpha-methylacyl-CoA racemase [K01796; EC 5.1.99.4]
* KS03_2191: nitrate reductase delta subunit [K03533]
* KS03_3466: nitrate reductase delta subunit [K03533]
* fdx (KS03_3233): ferredoxin, 2Fe-2S [K04755]
* sfnG (KS03_5784): dimethylsulfone monooxygenase [K17228; EC 1.14.14.35]
* KS03_3373: unsaturated pyranuronate lyase [K26933; EC 4.2.99.25]

[Modules complete in this genome]
* Pentose phosphate pathway (Pentose phosphate cycle) (M00004)
* Pentose phosphate pathway, oxidative phase, glucose-6P => ribulose-5P (M00006)
* Pentose phosphate pathway, non-oxidative phase, fructose-6P => ribose-5P (M00007)
* Entner-Doudoroff pathway, glucose-6P => glyceraldehyde-3P + pyruvate (M00008)
* Assimilatory sulfate reduction, sulfate => H2S (M00176)
* Dissimilatory nitrate reduction, nitrate => ammonia (M00530)
* Anthranilate degradation, anthranilate => catechol (M00637)
* Catechol ortho-cleavage, catechol => 3-oxoadipate (M00568)
* Phosphate acetyltransferase-acetate kinase pathway, acetyl-CoA => acetate (M00579)
* CAM (Crassulacean acid metabolism), dark (M00168)
* Methylcitrate cycle (M00982)

[Related pathways]
* Glycolysis / Gluconeogenesis; Citrate cycle (TCA cycle); Pentose phosphate pathway; Fructose and mannose metabolism; Ascorbate and aldarate metabolism; Purine metabolism; Glycine, serine and threonine metabolism; Lysine biosynthesis; Lysine degradation; Tyrosine metabolism; Phenylalanine metabolism; Chlorocyclohexane and chlorobenzene degradation; Benzoate degradation; Fluorobenzoate degradation; Phosphonate and phosphinate metabolism; Inositol phosphate metabolism; Pyruvate metabolism; Dioxin degradation; Xylene degradation; Toluene degradation; Polycyclic aromatic hydrocarbon degradation; Chloroalkane and chloroalkene degradation; Naphthalene degradation; Aminobenzoate degradation; Glyoxylate and dicarboxylate metabolism; Ethylbenzene degradation; Styrene degradation; Methane metabolism; Carbon fixation by Calvin cycle; Other carbon fixation pathways; Vitamin B6 metabolism; Nicotinate and nicotinamide metabolism; Limonene degradation; Pinene, camphor and geraniol degradation; Nitrogen metabolism; Sulfur metabolism; Caprolactam degradation
